AGORA 1.03 Prevotella timonensis 4401737 = DSM 22865 = JCM 15640: Fatty acid oxidation
Organism: Prevotella timonensis 4401737 = DSM 22865 = JCM 15640
3 reactions and 4 genes.

- Acetyl-CoA + ATP + Bicarbonate => ADP + proton + Malonyl-CoA + hydrogenphosphate in the cytosol. Acetyl Coenzyme A Carboxylase (EC 6.4.1.2), encoded by g.207241.CDS.2036.
- acyl carrier protein + Malonyl-CoA <=> Coenzyme A + Malonyl-[acyl-carrier protein] in the cytosol. Malonyl Coenzyme A-Acp Transacylase (EC 2.3.1.-, 2.3.1.0, 2.3.1.39), encoded by g.207241.CDS.1618.
- acyl carrier protein + Acetyl-CoA <=> Acetyl-ACP + Coenzyme A in the cytosol. Acetyl Coenzyme A Acp Transacylase (EC 2.3.1.-, 2.3.1.179, 2.3.1.180), encoded by g.207241.CDS.2067 and g.207241.CDS.952.